UO_31 (SysBioChalmers/EnzymeConstrained_humanModels): Biopterin metabolism
Organism: Homo sapiens
24 reactions and 6 genes.

- GTP + H2O → 6-[(1S,2R)-1,2-dihydroxy-3-triphosphooxypropyl]-7,8-dihydropterin + formate + H+ in the cytosol. HMR_4160 (EC 3.5.4.16), encoded by GCH1. PMID 10727395.
- 6-[(1S,2R)-1,2-dihydroxy-3-triphosphooxypropyl]-7,8-dihydropterin → 6-pyruvoyltetrahydropterin + triphosphate in the cytosol. HMR_4163 (EC 4.2.3.12), encoded by PTS. PMID 7493990.
- 6-pyruvoyltetrahydropterin + 2 H+ + 2 NADPH ⇌ 2 NADP+ + tetrahydrobiopterin in the cytosol. HMR_4165 (EC 1.1.1.153), encoded by SPR.
- dihydrobiopterin + H+ + NADPH ⇌ NADP+ + tetrahydrobiopterin in the cytosol. HMR_4523 (EC 1.5.1.34), encoded by QDPR. PMID 7317032.
- 6-pyruvoyltetrahydropterin + H+ + NADPH → 6-lactoyl-5,6,7,8-tetrahydropterin + NADP+ in the cytosol. HMR_4166 (EC 1.1.1.153, 1.1.1.220), encoded by SPR. PMID 1883349, 2511841.
- 6-lactoyl-5,6,7,8-tetrahydropterin + H+ + NADPH → NADP+ + tetrahydrobiopterin in the cytosol. HMR_4167 (EC 1.1.1.153), encoded by SPR. PMID 1883349.
- 2,5-diamino-6-(5-triphosphoryl-3,4-trihydroxy-2-oxopentyl)-amino-4-oxopyrimidine ⇌ 6-[(1S,2R)-1,2-dihydroxy-3-triphosphooxypropyl]-7,8-dihydropterin + H2O in the cytosol. HMR_4817 (EC 3.5.4.16), encoded by GCH1. PMID 10727395.
- 2,5-diaminopyrimidine nucleoside triphosphate + formate + H+ ⇌ formamidopyrimidine nucleoside triphosphate + H2O in the cytosol. HMR_4833 (EC 3.5.4.16), encoded by GCH1. PMID 10727395.
- GTP + H2O → 6-[(1S,2R)-1,2-dihydroxy-3-triphosphooxypropyl]-7,8-dihydropterin + formate + H+ in the nucleus. HMR_4162 (EC 3.5.4.16), encoded by GCH1. PMID 10727395.
- 2,5-diamino-6-(5-triphosphoryl-3,4-trihydroxy-2-oxopentyl)-amino-4-oxopyrimidine ⇌ 6-[(1S,2R)-1,2-dihydroxy-3-triphosphooxypropyl]-7,8-dihydropterin + H2O in the nucleus. HMR_4818 (EC 3.5.4.16), encoded by GCH1. PMID 10727395.
- 6-[(1S,2R)-1,2-dihydroxy-3-triphosphooxypropyl]-7,8-dihydropterin → 6-pyruvoyltetrahydropterin + triphosphate in the nucleus. HMR_8738 (EC 4.2.3.12), encoded by PTS.
- 6-pyruvoyltetrahydropterin + 2 H+ + 2 NADPH → 2 NADP+ + tetrahydrobiopterin in the nucleus. HMR_8739 (EC 1.1.1.153), encoded by SPR.
- 2,5-diaminopyrimidine nucleoside triphosphate + formate + H+ ⇌ formamidopyrimidine nucleoside triphosphate + H2O in the nucleus. HMR_4834 (EC 3.5.4.16), encoded by GCH1. PMID 10727395.
- GTP + H2O → formamidopyrimidine nucleoside triphosphate in the cytosol. HMR_4169 (EC 3.5.4.16), encoded by GCH1. PMID 10727395.
- GTP + H2O → formamidopyrimidine nucleoside triphosphate in the nucleus. HMR_4170 (EC 3.5.4.16), encoded by GCH1. PMID 10727395.
- 4alpha-hydroxytetrahydrobiopterin ⇌ H2O + O2-4a-cyclic-tetrahydrobiopterin in the cytosol. HMR_4539 (EC 4.2.1.96), encoded by PCBD2 or PCBD1. PMID 10727395, 8921004.
- O2-4a-cyclic-tetrahydrobiopterin ⇌ quinonoid dihydrobiopterin in the cytosol. HMR_4541 (EC 4.2.1.96), encoded by PCBD2 or PCBD1.
- 4alpha-hydroxytetrahydrobiopterin ⇌ H2O + quinonoid dihydrobiopterin in the cytosol. HMR_4543 (EC 4.2.1.96), encoded by PCBD2 or PCBD1. PMID 1988938, 1355046, 10727395.
- 4alpha-hydroxytetrahydrobiopterin ⇌ H2O + O2-4a-cyclic-tetrahydrobiopterin in the nucleus. HMR_4540 (EC 4.2.1.96), encoded by PCBD2 or PCBD1. PMID 10727395, 8921004.
- O2-4a-cyclic-tetrahydrobiopterin ⇌ quinonoid dihydrobiopterin in the nucleus. HMR_4542 (EC 4.2.1.96), encoded by PCBD2 or PCBD1. PMID 8921004.
- 4alpha-hydroxytetrahydrobiopterin ⇌ H2O + quinonoid dihydrobiopterin in the nucleus. HMR_4544 (EC 4.2.1.96), encoded by PCBD2 or PCBD1. PMID 1988938, 1355046, 10727395.
- 2,5-diamino-6-(5-triphosphoryl-3,4-trihydroxy-2-oxopentyl)-amino-4-oxopyrimidine ⇌ 2,5-diaminopyrimidine nucleoside triphosphate in the cytosol. HMR_4835 (EC 3.5.4.16), encoded by GCH1. PMID 10727395.
- 2,5-diamino-6-(5-triphosphoryl-3,4-trihydroxy-2-oxopentyl)-amino-4-oxopyrimidine ⇌ 2,5-diaminopyrimidine nucleoside triphosphate in the nucleus. HMR_4836 (EC 3.5.4.16), encoded by GCH1. PMID 10727395.
- 4alpha-hydroxytetrahydrobiopterin → dihydrobiopterin + H2O in the cytosol. HMR_8538 (EC 4.2.1.96), encoded by PCBD2 or PCBD1.